Purine metabolism in Acinetobacter baumannii strain 470.3106
Subsystem of iCN718 strain model 470.3106, a genome-scale metabolic model of Acinetobacter baumannii strain 470.3106. It holds 41 reactions and 27 genes.

- AMP C10H12N5O7P + H2O => Adenosine + Phosphate in the cytosol. 5'-nucleotidase (AMP) (EC 3.1.3.5), encoded by ABAYE1047 or ABAYE1886.
- Adenosine + H2O + H+ => Inosine + Ammonium in the cytosol. Adenosine deaminase (EC 3.5.4.4), encoded by ABAYE2601 or ABAYE3101.
- DAMP C10H12N5O6P + H2O <=> Deoxyadenosine + Phosphate in the cytosol. 5'-nucleotidase (dAMP) (EC 3.1.3.5, 3.1.3.89), encoded by ABAYE1047 or ABAYE1886.
- Deoxyadenosine + H2O + H+ <=> Deoxyinosine + Ammonium in the cytosol. Deoxyadenosine deaminase (EC 3.5.4.4), encoded by ABAYE2601 or ABAYE3101.
- ATP C10H12N5O13P3 + IDP C10H11N4O11P2 <=> ADP C10H12N5O10P2 + ITP C10H11N4O14P3 in the cytosol. Nucleoside diphosphate kinase  ATPIDP (EC 2.7.4.6), encoded by ABAYE3267.
- H2O + ITP C10H11N4O14P3 => H+ + IMP + Diphosphate in the cytosol. Nucleoside triphosphate pyrophosphorylase (itp) (EC 3.6.1.-, 3.6.1.8, 3.6.1.9), encoded by ABAYE3179.
- H2O + IMP => Inosine + Phosphate in the cytosol. 5'-nucleotidase (IMP) (EC 3.1.3.5, 3.1.3.99), encoded by ABAYE1047 or ABAYE1886.
- ATP C10H12N5O13P3 + DIDP; 2'-deoxyinosine-5'-diphosphate(3-) <=> ADP C10H12N5O10P2 + DITP(4-) in the cytosol. Nucleoside-diphosphate kinase (ATP dIDP) (EC 2.7.4.6), encoded by ABAYE3267.
- DITP(4-) + H2O => DIMP C10H12N4O7P + H+ + Diphosphate in the cytosol. Nucleoside triphosphate pyrophosphorylase (ditp) (EC 3.6.1.-, 3.6.1.66), encoded by ABAYE3179.
- ATP C10H12N5O13P3 + GTP C10H12N5O14P3 => AMP C10H12N5O7P + Guanosine 3'-diphosphate 5'-triphosphate + H+ in the cytosol. GTP diphosphokinase (EC 2.7.6.5), encoded by ABAYE3181.
- H2O + Guanosine 3',5'-bis(diphosphate) <=> GDP C10H12N5O11P2 + Diphosphate in the cytosol. Guanosine-3',5'-bis(diphosphate) 3'-diphosphatase (EC 3.1.7.2), encoded by ABAYE0310.
- AMP C10H12N5O7P + ATP C10H12N5O13P3 <=> 2 ADP C10H12N5O10P2 in the cytosol. Adenylate kinase (EC 2.7.4.3), encoded by ABAYE2767.
- ADP C10H12N5O10P2 + Reduced thioredoxin => DADP C10H12N5O9P2 + H2O + Oxidized thioredoxin in the cytosol. Ribonucleoside-diphosphate reductase (ADP) (EC 1.17.4.1), encoded by ABAYE3065 and ABAYE3067.
- ATP C10H12N5O13P3 + DADP C10H12N5O9P2 <=> ADP C10H12N5O10P2 + DATP C10H12N5O12P3 in the cytosol. Nucleoside-diphosphate kinase (ATP:dADP) (EC 2.7.4.6), encoded by ABAYE3267.
- DATP C10H12N5O12P3 + GMP C10H12N5O8P <=> DADP C10H12N5O9P2 + GDP C10H12N5O11P2 in the cytosol. Guanylate kinase  GMPdATP (EC 2.7.4.8), encoded by ABAYE0312.
- ATP C10H12N5O13P3 + DAMP C10H12N5O6P <=> ADP C10H12N5O10P2 + DADP C10H12N5O9P2 in the cytosol. Deoxyadenylate kinase (EC 2.7.4.11, 2.7.4.13, 2.7.4.3), encoded by ABAYE2767.
- ATP C10H12N5O13P3 + GDP C10H12N5O11P2 <=> ADP C10H12N5O10P2 + GTP C10H12N5O14P3 in the cytosol. Nucleoside-diphosphate kinase (ATP:GDP) (EC 2.7.4.6), encoded by ABAYE3267.
- GDP C10H12N5O11P2 + Reduced thioredoxin => DGDP C10H12N5O10P2 + H2O + Oxidized thioredoxin in the cytosol. Ribonucleoside-diphosphate reductase (GDP) (EC 1.17.4.1), encoded by ABAYE3065 and ABAYE3067.
- ATP C10H12N5O13P3 + DGMP C10H12N5O7P <=> ADP C10H12N5O10P2 + DGDP C10H12N5O10P2 in the cytosol. Deoxyguanylate kinase (dGMP:ATP) (EC 2.7.4.12, 2.7.4.13, 2.7.4.8), encoded by ABAYE0312.
- ATP C10H12N5O13P3 + DGDP C10H12N5O10P2 <=> ADP C10H12N5O10P2 + DGTP C10H12N5O13P3 in the cytosol. Nucleoside-diphosphate kinase (ATP:dGDP) (EC 2.7.4.6), encoded by ABAYE3267.
- DGTP C10H12N5O13P3 + H2O => Deoxyguanosine + Inorganic triphosphate in the cytosol. Nucleoside triphosphate tripolyhydrolase (EC 3.1.5.1), encoded by ABAYE0911.
- DGMP C10H12N5O7P + H2O <=> Deoxyguanosine + Phosphate in the cytosol. 5'-nucleotidase (dGMP) (EC 3.1.3.5, 3.1.3.89), encoded by ABAYE1047 or ABAYE1886.
- DGTP C10H12N5O13P3 + H2O => DGMP C10H12N5O7P + H+ + Diphosphate in the cytosol. Nucleoside triphosphate pyrophosphorylase (dgtp) (EC 3.6.1.-, 3.6.1.19, 3.6.1.9), encoded by ABAYE3179.
- ADPribose C15H21N5O14P2 + H2O => AMP C10H12N5O7P + 2 H+ + Alpha-D-Ribose 5-phosphate in the cytosol. ADPribose diphosphatase (EC 3.6.1.13), encoded by ABAYE3519.
- ATP C10H12N5O13P3 + Alpha-D-Ribose 5-phosphate <=> AMP C10H12N5O7P + H+ + 5-Phospho-alpha-D-ribose 1-diphosphate in the cytosol. Phosphoribosylpyrophosphate synthetase (EC 2.7.6.1), encoded by ABAYE1789 or ABAYE2981.
- Hypoxanthine + 5-Phospho-alpha-D-ribose 1-diphosphate => IMP + Diphosphate in the cytosol. Hypoxanthine phosphoribosyltransferase (Hypoxanthine) (EC 2.4.2.8), encoded by ABAYE3887.
- 5-Phospho-alpha-D-ribose 1-diphosphate + Xanthine => Diphosphate + Xanthosine 5'-phosphate in the cytosol. Xanthine phosphoribosyltransferase (EC 2.4.2.22, 2.4.2.8), encoded by ABAYE3887.
- H2O + Xanthosine 5'-phosphate => Phosphate + Xanthosine in the cytosol. 5'-nucleotidase (XMP) (EC 3.1.3.5), encoded by ABAYE1047 or ABAYE1886.
- Adenine + 5-Phospho-alpha-D-ribose 1-diphosphate <=> AMP C10H12N5O7P + Diphosphate in the cytosol. Adenine phosphoribosyltransferase (EC 2.4.2.7, 2.4.2.8), encoded by ABAYE3887.
- P1,P4-Bis(5'-adenosyl) tetraphosphate + H2O => 2 ADP C10H12N5O10P2 + 2 H+ in the cytosol. Ap4A hydrolase (EC 3.6.1.41), encoded by ABAYE0491.
- H2O + Hypoxanthine + Nicotinamide adenine dinucleotide <=> H+ + Nicotinamide adenine dinucleotide - reduced + Xanthine in the cytosol. Hypoxanthine dehydrogenase (EC 1.17.1.4), encoded by ABAYE1114 and ABAYE1115.
- H2O + Nicotinamide adenine dinucleotide + Xanthine <=> H+ + Nicotinamide adenine dinucleotide - reduced + Urate C5H4N4O3 in the cytosol. Xanthine dehydrogenase (EC 1.17.1.4), encoded by ABAYE1114 and ABAYE1115.
- Guanine + H2O + H+ <=> Ammonium + Xanthine in the cytosol. Guanine deaminase (EC 3.5.4.3), encoded by ABAYE2396 or ABAYE3885.
- Guanosine 3,5-bis(diphosphate) + H+ + Phosphate => Guanosine 3'-diphosphate 5'-triphosphate + H2O in the cytosol. Polyphosphate phosphohydrolase, encoded by ABAYE3154.
- GTP C10H12N5O14P3 + H2O => GMP C10H12N5O8P + H+ + Diphosphate in the cytosol. Nucleoside triphosphate pyrophosphorylase (gtp) (EC 3.6.1.-, 3.6.1.8, 3.6.1.9), encoded by ABAYE3179.
- GMP C10H12N5O8P + H2O => Guanosine + Phosphate in the cytosol. 5'-nucleotidase (GMP) (EC 3.1.3.5), encoded by ABAYE1047 or ABAYE1886.
- H2O + XTP => H+ + Diphosphate + Xanthosine 5'-phosphate in the cytosol. Nucleoside triphosphate pyrophosphorylase (xtp) (EC 3.6.1.-, 3.6.1.66), encoded by ABAYE3179.
- 5-amino-1-(5-phospho-D-ribosyl)imidazole + CO2 <=> 5-amino-1-(5-phospho-D-ribosyl)imidazole-4-carboxylate + H+ in the cytosol. Phosphoribosylaminoimidazole carboxylase (EC 4.1.1.21), encoded by ABAYE1027.
- ATP C10H12N5O13P3 => ADP C10H12N5O10P2 + Phosphate in the cytosol. ATPB, encoded by ABAYE3296.
- Allantoate + H2O + H+ <=> (-)-Ureidoglycolate + Urea CH4N2O in the cytosol. ATAH_1, encoded by ABAYE2292.
- H2O + 2 H+ + (-)-Ureidoglycolate => CO2 + Glyoxylate + 2 Ammonium in the cytosol. Ureidoglycolate hydrolase (EC 3.5.1.116, 3.5.3.19), encoded by ABAYE0127.

Genes: ABAYE1789, ABAYE2981, ABAYE2601, ABAYE3101, ABAYE1047, ABAYE1886, ABAYE0312, ABAYE3267, ABAYE3887, ABAYE0911, ABAYE3181, ABAYE0310, ABAYE2767, ABAYE3065, ABAYE3067, ABAYE3519, ABAYE0491, ABAYE1114, ABAYE1115, ABAYE0127, ABAYE2396, ABAYE3885, ABAYE3154, ABAYE3179, ABAYE1027, ABAYE3296, ABAYE2292